SRR9206445.asm1 (Gibbons-Lab/2021_microbiome_course_data): Amino acid metabolism: Valine, Leucine and Isoleucine biosynthesis
Organism: an organism or community that the file does not name
3 reactions and 3 genes.
The model file names no subsystems; reactions are grouped by the subsystem or pathway that their identifiers have in BiGG, VMH, KEGG or MetaCyc, so a group may be only a fragment of its pathway.

1. Acetolactate synthase (step 2)
   2-(alpha-Hydroxyethyl)thiamine diphosphate + Pyruvate -> (S)-2-Acetolactate + Thiamine diphosphate  (cytosol)
   Genes: k141_36_15 or k141_83_29

2. Ketol-acid reductoisomerase
   (S)-2-Aceto-2-hydroxybutanoate -> (R)-3-Hydroxy-3-methyl-2-oxopentanoate  (cytosol)
   Genes: k141_83_32

3. Ketol-acid reductoisomerase, (R)-2,3-Dihydroxy-3-methylpentanoate forming
   (R)-3-Hydroxy-3-methyl-2-oxopentanoate + H+ + Nicotinamide adenine dinucleotide phosphate - reduced -> (R)-2,3-Dihydroxy-3-methylpentanoate + Nicotinamide adenine dinucleotide phosphate  (cytosol)
   Genes: k141_83_32

Genes: k141_36_15, k141_83_29, k141_83_32